One subsystem of Lactobacillus plantarum strain RI-123 (Tjmoutinho/Lactobacillus), a genome-scale metabolic model of Lactiplantibacillus plantarum: 9 reactions and 11 genes.
The model file names no subsystems; reactions are grouped by the subsystem or pathway that their identifiers have in BiGG, VMH, KEGG or MetaCyc, so a group may be only a fragment of its pathway.

reaction | equation | compartment | EC | gene rule | PMID
D-sorbitol-6-phosphate:NAD 2-oxidoreductase | NAD + Sorbitol 6-phosphate <=> NADH + H+ + D-fructose-6-phosphate | cytosol | 1.1.1.140 | 1590_._368_._peg_._778 or 1590_._368_._peg_._778 | -
ATP:6-deoxy-L-galactose 1-phosphotransferase | ATP + L-Fucose <=> ADP + H+ + L-Fucose 1-phosphate | cytosol | 2.7.1.52 | 1590_._368_._peg_._1445 | -
ATP:D-fructose 1-phosphotransferase | ATP + D-Fructose <=> ADP + H+ + D-fructose-1-phosphate | cytosol | 2.7.1.3 | 1590_._368_._peg_._211 | -
ATP:D-fructose-1-phosphate 6-phosphotransferase | ATP + D-fructose-1-phosphate <=> ADP + H+ + D-fructose-1,6-bisphosphate | cytosol | 2.7.1.56 | 1590_._368_._peg_._1445 or 1590_._368_._peg_._2497 | -
D-Fructose 1-phosphate D-glyceraldehyde-3-phosphate-lyase | D-fructose-1-phosphate <=> Glycerone-phosphate + D-Glyceraldehyde | cytosol | 4.1.2.13 | 1590_._368_._peg_._2085 | -
L-Rhamnulose-1-phosphate lactaldehyde-lyase | L-Rhamnulose 1-phosphate <=> Glycerone-phosphate + L-Lactaldehyde | cytosol | 4.1.2.19 | 1590_._368_._peg_._1597 or (1590_._368_._peg_._1634 or 1590_._368_._peg_._734) | -
ATP:D-glyceraldehyde 3-phosphotransferase | ATP + D-Glyceraldehyde <=> ADP + H+ + Glyceraldehyde3-phosphate | cytosol | 2.7.1.28 | 1590_._368_._peg_._2681 | -
L-Rhamnose ketol-isomerase | L-Rhamnose <=> L-Rhamnulose | cytosol | 5.3.1.14 | 1590_._368_._peg_._1596 or 1590_._368_._peg_._1596 | -
ATP:L-rhamnulose 1-phosphotransferase | ATP + L-Rhamnulose <=> ADP + H+ + L-Rhamnulose 1-phosphate | cytosol | 2.7.1.5 | 1590_._368_._peg_._1594 | -

Subsystem: Fructose and mannose metabolism